Aminoacyl-tRNA biosynthesis - Streptococcus equi subsp. zooepidemicus ATCC 35246
KEGG pathway sezo00970
Organism: Streptococcus equi subsp. zooepidemicus ATCC 35246 (Prokaryotes > Bacteria > Bacilli > Streptococcus)
The steps and any description are KEGG's general ones. This genome's genes are matched to them by orthology.
Class: Genetic Information Processing > Translation

[Reactions]
* L-Tyrosine => L-Tyrosyl-tRNA(Tyr). ATP + L-Tyrosine + tRNA(Tyr) <=> AMP + Diphosphate + L-Tyrosyl-tRNA(Tyr) (R02918, EC 6.1.1.1). Catalysed by tyrosyl-tRNA synthetase: tyrS (SeseC_00101).
* L-Alanine => L-Alanyl-tRNA. ATP + L-Alanine + tRNA(Ala) <=> AMP + Diphosphate + L-Alanyl-tRNA (R03038, EC 6.1.1.7). Catalysed by alanyl-tRNA synthetase: alaS (SeseC_00806).
* L-Arginine => L-Arginyl-tRNA(Arg). ATP + L-Arginine + tRNA(Arg) <=> AMP + Diphosphate + L-Arginyl-tRNA(Arg) (R03646, EC 6.1.1.19). Catalysed by arginyl-tRNA synthetase: argS (SeseC_02532).
* L-Asparagine => L-Asparaginyl-tRNA(Asn). ATP + L-Asparagine + tRNA(Asn) <=> AMP + Diphosphate + L-Asparaginyl-tRNA(Asn) (R03648, EC 6.1.1.22). Catalysed by asparaginyl-tRNA synthetase: asnS (SeseC_00988).
* L-Asparaginyl-tRNA(Asn) => L-Aspartyl-tRNA(Asn). L-Asparaginyl-tRNA(Asn) + L-Glutamate + Orthophosphate + ADP <=> L-Aspartyl-tRNA(Asn) + L-Glutamine + ATP + H2O (R04212, EC 6.3.5.6). Catalysed by aspartyl-tRNA(Asn)/glutamyl-tRNA(Gln) amidotransferase subunit A: gatA (SeseC_00459); aspartyl-tRNA(Asn)/glutamyl-tRNA(Gln) amidotransferase subunit B: gatB (SeseC_00460); aspartyl-tRNA(Asn)/glutamyl-tRNA(Gln) amidotransferase subunit C: gatC (SeseC_00458).
* L-Cysteine => L-Cysteinyl-tRNA(Cys). ATP + L-Cysteine + tRNA(Cys) <=> AMP + Diphosphate + L-Cysteinyl-tRNA(Cys) (R03650, EC 6.1.1.16). Catalysed by cysteinyl-tRNA synthetase: cysS (SeseC_02381).
* L-Glutamate => L-Glutamyl-tRNA(Gln). ATP + L-Glutamate + tRNA(Gln) <=> AMP + Diphosphate + L-Glutamyl-tRNA(Gln) (R03651, EC 6.1.1.24). Catalysed by nondiscriminating glutamyl-tRNA synthetase: gltX1 (SeseC_00268).
* Glutaminyl-tRNA => L-Glutamyl-tRNA(Gln). Glutaminyl-tRNA + L-Glutamate + Orthophosphate + ADP <=> L-Glutamyl-tRNA(Gln) + L-Glutamine + ATP + H2O (R03905, EC 6.3.5.7). Catalysed by aspartyl-tRNA(Asn)/glutamyl-tRNA(Gln) amidotransferase subunit A: gatA; aspartyl-tRNA(Asn)/glutamyl-tRNA(Gln) amidotransferase subunit B: gatB; aspartyl-tRNA(Asn)/glutamyl-tRNA(Gln) amidotransferase subunit C: gatC.
* Glycine => Glycyl-tRNA(Gly). ATP + Glycine + tRNA(Gly) <=> AMP + Diphosphate + Glycyl-tRNA(Gly) (R03654, EC 6.1.1.14). Catalysed by glycyl-tRNA synthetase alpha chain: glyQ (SeseC_00584); glycyl-tRNA synthetase beta chain: glyS (SeseC_00586).
* L-Histidine => L-Histidyl-tRNA(His). ATP + L-Histidine + tRNA(His) <=> AMP + Diphosphate + L-Histidyl-tRNA(His) (R03655, EC 6.1.1.21). Catalysed by histidyl-tRNA synthetase: hisS (SeseC_02542).
* L-Isoleucine => L-Isoleucyl-tRNA(Ile). ATP + L-Isoleucine + tRNA(Ile) <=> AMP + Diphosphate + L-Isoleucyl-tRNA(Ile) (R03656, EC 6.1.1.5). Catalysed by isoleucyl-tRNA synthetase: ileS (SeseC_00725).
* L-Leucine => L-Leucyl-tRNA. ATP + L-Leucine + tRNA(Leu) <=> AMP + Diphosphate + L-Leucyl-tRNA (R03657, EC 6.1.1.4). Catalysed by leucyl-tRNA synthetase: larS (SeseC_00182).
* L-Lysine => L-Lysyl-tRNA. ATP + L-Lysine + tRNA(Lys) <=> AMP + Diphosphate + L-Lysyl-tRNA (R03658, EC 6.1.1.6). Catalysed by lysyl-tRNA synthetase, class II: lysS (SeseC_01732).
* L-Methionine => L-Methionyl-tRNA. ATP + L-Methionine + tRNA(Met) <=> AMP + Diphosphate + L-Methionyl-tRNA (R03659, EC 6.1.1.10). Catalysed by methionyl-tRNA synthetase: metG (SeseC_00623).
* L-Methionyl-tRNA + 10-Formyltetrahydrofolate <=> Tetrahydrofolate + N-Formylmethionyl-tRNA (R03940, EC 2.1.2.9). Catalysed by methionyl-tRNA formyltransferase: fmt (SeseC_02089).
* L-Phenylalanine => L-Phenylalanyl-tRNA(Phe). ATP + L-Phenylalanine + tRNA(Phe) <=> AMP + Diphosphate + L-Phenylalanyl-tRNA(Phe) (R03660, EC 6.1.1.20). Catalysed by phenylalanyl-tRNA synthetase alpha chain: pheS (SeseC_01079); phenylalanyl-tRNA synthetase beta chain: pheT (SeseC_01081).
* L-Proline => L-Prolyl-tRNA(Pro). ATP + L-Proline + tRNA(Pro) <=> AMP + Diphosphate + L-Prolyl-tRNA(Pro) (R03661, EC 6.1.1.15). Catalysed by prolyl-tRNA synthetase: proS (SeseC_02397).
* L-Serine => L-Seryl-tRNA(Ser). ATP + L-Serine + tRNA(Ser) <=> AMP + Diphosphate + L-Seryl-tRNA(Ser) (R03662, EC 6.1.1.11). Catalysed by seryl-tRNA synthetase: serS (SeseC_00489).
* L-Threonine => L-Threonyl-tRNA(Thr). ATP + L-Threonine + tRNA(Thr) <=> AMP + Diphosphate + L-Threonyl-tRNA(Thr) (R03663, EC 6.1.1.3). Catalysed by threonyl-tRNA synthetase: thrS (SeseC_01817).
* L-Tryptophan => L-Tryptophanyl-tRNA(Trp). ATP + L-Tryptophan + tRNA(Trp) <=> AMP + Diphosphate + L-Tryptophanyl-tRNA(Trp) (R03664, EC 6.1.1.2). Catalysed by tryptophanyl-tRNA synthetase: trpS (SeseC_02602).
* L-Valine => L-Valyl-tRNA(Val). ATP + L-Valine + tRNA(Val) <=> AMP + Diphosphate + L-Valyl-tRNA(Val) (R03665, EC 6.1.1.9). Catalysed by valyl-tRNA synthetase: valS (SeseC_02003).
* L-Aspartate => L-Aspartyl-tRNA(Asp). tRNA(Asp) + L-Aspartate + ATP <=> L-Aspartyl-tRNA(Asp) + Diphosphate + AMP (R05577, EC 6.1.1.12). Catalysed by aspartyl-tRNA synthetase: aspS (SeseC_02541).
* L-Glutamate => L-Glutamyl-tRNA(Glu). tRNA(Glu) + L-Glutamate + ATP <=> L-Glutamyl-tRNA(Glu) + Diphosphate + AMP (R05578, EC 6.1.1.24). Catalysed by nondiscriminating glutamyl-tRNA synthetase: gltX1.
* L-Serine => L-Seryl-tRNA(Sec). ATP + L-Serine + tRNA(Sec) <=> AMP + Diphosphate + L-Seryl-tRNA(Sec) (R08218, EC 6.1.1.11). Catalysed by seryl-tRNA synthetase: serS.

[Other genes on the map]
* trnA (SeseC_t01): tRNA-Ala [K14218]
* trnA (SeseC_t19): tRNA-Ala [K14218]
* trnA (SeseC_t46): tRNA-Ala [K14218]
* trnA (SeseC_t39): tRNA-Ala [K14218]
* trnA (SeseC_t43): tRNA-Ala [K14218]
* trnR (SeseC_t36): tRNA-Arg [K14219]
* trnR (SeseC_t09): tRNA-Arg [K14219]
* trnR (SeseC_t34): tRNA-Arg [K14219]
* trnR (SeseC_t57): tRNA-Arg [K14219]
* trnR (SeseC_t45): tRNA-Arg [K14219]
* trnR (SeseC_t41): tRNA-Arg [K14219]
* trnN (SeseC_t40): tRNA-Asn [K14220]
* trnN (SeseC_t38): tRNA-Asn [K14220]
* trnN (SeseC_t44): tRNA-Asn [K14220]
* trnD (SeseC_t03): tRNA-Asp [K14221]
* trnD (SeseC_t48): tRNA-Asp [K14221]
* trnC (SeseC_t32): tRNA-Cys [K14222]
* trnQ (SeseC_t30): tRNA-Gln [K14223]
* trnQ (SeseC_t56): tRNA-Gln [K14223]
* trnE (SeseC_t23): tRNA-Glu [K14224]
* trnE (SeseC_t53): tRNA-Glu [K14224]
* trnE (SeseC_t37): tRNA-Glu [K14224]
* trnG (SeseC_t16): tRNA-Gly [K14225]
* trnG (SeseC_t07): tRNA-Gly [K14225]
* trnG (SeseC_t21): tRNA-Gly [K14225]
* trnH (SeseC_t29): tRNA-His [K14226]
* trnI (SeseC_t22): tRNA-Ile [K14227]
* trnI (SeseC_t17): tRNA-Ile [K14227]
* trnI (SeseC_t52): tRNA-Ile [K14227]
* trnL (SeseC_t42): tRNA-Leu [K14228]
* trnL (SeseC_t05): tRNA-Leu [K14228]
* trnL (SeseC_t08): tRNA-Leu [K14228]
* trnL (SeseC_t31): tRNA-Leu [K14228]
* trnL (SeseC_t50): tRNA-Leu [K14228]
* trnK (SeseC_t04): tRNA-Lys [K14229]
* trnK (SeseC_t49): tRNA-Lys [K14229]
* trnK (SeseC_t35): tRNA-Lys [K14229]
* trnM (SeseC_t14): tRNA-Met [K14230]
* trnM (SeseC_t11): tRNA-Met [K14230]
* trnM (SeseC_t12): tRNA-Met [K14230]
* trnM (SeseC_t25): tRNA-Met [K14230]
* trnF (SeseC_t15): tRNA-Phe [K14231]
* trnF (SeseC_t26): tRNA-Phe [K14231]
* trnP (SeseC_t10): tRNA-Pro [K14232]
* trnS (SeseC_t18): tRNA-Ser [K14233]
* trnS (SeseC_t33): tRNA-Ser [K14233]
* SeseC_t13: tRNA-OTHER [K14233]
* SeseC_t24: tRNA-OTHER [K14233]
* trnT (SeseC_t06): tRNA-Thr [K14234]
* trnT (SeseC_t54): tRNA-Thr [K14234]
* trnT (SeseC_t51): tRNA-Thr [K14234]
* trnW (SeseC_t28): tRNA-Trp [K14235]
* trnY (SeseC_t27): tRNA-Tyr [K14236]
* trnY (SeseC_t55): tRNA-Tyr [K14236]
* trnV (SeseC_t20): tRNA-Val [K14237]
* trnV (SeseC_t02): tRNA-Val [K14237]
* trnV (SeseC_t47): tRNA-Val [K14237]
